Path2Models BMID000000142244: Biosynthesis of vancomycin group antibiotics
Organism: Bacillus amyloliquefaciens subsp. plantarum UCMB5036
1 reaction and 1 gene.
The model assigns no subsystems; reactions are grouped by the KEGG pathway of their KEGG reaction, so a group may be only a fragment of its pathway. Arrows are two-way because the pipeline did not curate directions.

reaction | equation | compartment | EC | gene rule | PMID
dTDPglucose 4,6-hydro-lyase | H2O + dTDP-4-dehydro-6-deoxy-alpha-D-glucose ⇌ dTDP-alpha-D-glucose | intracellular | 4.2.1.46 | BAM5036_3433 | -